Carbon metabolism - Gluconobacter albidus
KEGG pathway gal01200
Organism: Gluconobacter albidus (Prokaryotes > Bacteria > Alphaproteobacteria > Gluconobacter)
The steps and any description are KEGG's general ones. This genome's genes are matched to them by orthology.
Class: Pathway map

[Pentose phosphate pathway (Pentose phosphate cycle) (module M00004, complete in this genome)]
1. beta-D-Glucose 6-phosphate => D-Glucono-1,5-lactone 6-phosphate. beta-D-Glucose 6-phosphate + NADP+ <=> D-Glucono-1,5-lactone 6-phosphate + NADPH + H+ (R02736, EC 1.1.1.363, 1.1.1.49). Catalysed by glucose-6-phosphate 1-dehydrogenase: A0U94_07730. Alternatively: beta-D-Glucose 6-phosphate + NAD+ <=> D-Glucono-1,5-lactone 6-phosphate + NADH + H+ (R10907, EC 1.1.1.363). Catalysed by glucose-6-phosphate 1-dehydrogenase: A0U94_07730.
2. D-Glucono-1,5-lactone 6-phosphate => 6-Phospho-D-gluconate. D-Glucono-1,5-lactone 6-phosphate + H2O <=> 6-Phospho-D-gluconate (R02035, EC 3.1.1.31). Catalysed by 6-phosphogluconolactonase: A0U94_02625; 6-phosphogluconolactonase: A0U94_07190.
3. 6-Phospho-D-gluconate => D-Ribulose 5-phosphate. 6-Phospho-D-gluconate + NADP+ <=> D-Ribulose 5-phosphate + CO2 + NADPH + H+ (R01528, EC 1.1.1.44). Catalysed by 6-phosphogluconate dehydrogenase: A0U94_02615. Alternatively: 6-Phospho-D-gluconate + NAD+ <=> D-Ribulose 5-phosphate + CO2 + NADH + H+ (R10221, EC 1.1.1.343). Catalysed by 6-phosphogluconate dehydrogenase: A0U94_02615.
4. D-Ribulose 5-phosphate <=> D-Xylulose 5-phosphate (R01529, EC 5.1.3.1). Catalysed by ribulose-phosphate 3-epimerase: A0U94_10910.
5. From the product of step 3: D-Ribulose 5-phosphate <=> D-Ribose 5-phosphate. D-Ribose 5-phosphate <=> D-Ribulose 5-phosphate (R01056, EC 5.3.1.6). Catalysed by ribose 5-phosphate isomerase A: A0U94_02630.
6. D-Ribose 5-phosphate + D-Xylulose 5-phosphate <=> Sedoheptulose 7-phosphate + D-Glyceraldehyde 3-phosphate. Sedoheptulose 7-phosphate + D-Glyceraldehyde 3-phosphate <=> D-Ribose 5-phosphate + D-Xylulose 5-phosphate (R01641, EC 2.2.1.1). Catalysed by transketolase: A0U94_02605.
7. Sedoheptulose 7-phosphate + D-Glyceraldehyde 3-phosphate <=> D-Erythrose 4-phosphate + D-Fructose 6-phosphate (R08575, EC 2.2.1.2). Catalysed by transaldolase / glucose-6-phosphate isomerase: A0U94_02610.
8. D-Erythrose 4-phosphate + D-Xylulose 5-phosphate <=> D-Fructose 6-phosphate + D-Glyceraldehyde 3-phosphate. D-Fructose 6-phosphate + D-Glyceraldehyde 3-phosphate <=> D-Erythrose 4-phosphate + D-Xylulose 5-phosphate (R01067, EC 2.2.1.1). Catalysed by transketolase: A0U94_02605.
9. D-Fructose 6-phosphate <=> alpha-D-Glucose 6-phosphate. alpha-D-Glucose 6-phosphate <=> D-Fructose 6-phosphate (R13199, EC 5.3.1.9). Catalysed by transaldolase / glucose-6-phosphate isomerase: A0U94_02610.
10. alpha-D-Glucose 6-phosphate <=> beta-D-Glucose 6-phosphate (R02739, EC 5.3.1.9). Catalysed by transaldolase / glucose-6-phosphate isomerase: A0U94_02610.

[Glycolysis, core module involving three-carbon compounds (module M00002, complete in this genome)]
1. Glycerone phosphate <=> D-Glyceraldehyde 3-phosphate. D-Glyceraldehyde 3-phosphate <=> Glycerone phosphate (R01015, EC 5.3.1.1). Catalysed by triosephosphate isomerase (TIM): A0U94_06295.
2. D-Glyceraldehyde 3-phosphate <=> 3-Phospho-D-glyceroyl phosphate. D-Glyceraldehyde 3-phosphate + Orthophosphate + NAD+ <=> 3-Phospho-D-glyceroyl phosphate + NADH + H+ (R01061, EC 1.2.1.12). Catalysed by glyceraldehyde 3-phosphate dehydrogenase (phosphorylating): gapA (A0U94_09655).
3. 3-Phospho-D-glyceroyl phosphate <=> 3-Phospho-D-glycerate. ATP + 3-Phospho-D-glycerate <=> ADP + 3-Phospho-D-glyceroyl phosphate (R01512, EC 2.7.2.3). Catalysed by phosphoglycerate kinase: pgk (A0U94_09650).
4. 3-Phospho-D-glycerate <=> 2-Phospho-D-glycerate. 2-Phospho-D-glycerate <=> 3-Phospho-D-glycerate (R01518, EC 5.4.2.12). Catalysed by 2,3-bisphosphoglycerate-independent phosphoglycerate mutase: A0U94_08700.
5. 2-Phospho-D-glycerate <=> Phosphoenolpyruvate. 2-Phospho-D-glycerate <=> Phosphoenolpyruvate + H2O (R00658, EC 4.2.1.11). Catalysed by enolase 1/2/3: eno (A0U94_06270).
6. Phosphoenolpyruvate => Pyruvate. ATP + Pyruvate <=> ADP + Phosphoenolpyruvate (R00200, EC 2.7.1.40). Catalysed by pyruvate kinase: A0U94_06120.

[Entner-Doudoroff pathway, glucose-6P => glyceraldehyde-3P + pyruvate (module M00008, complete in this genome)]
1. beta-D-Glucose 6-phosphate => D-Glucono-1,5-lactone 6-phosphate. Reaction R02736 (A0U94_07730), as in step 1 of module M00004.
2. D-Glucono-1,5-lactone 6-phosphate => 6-Phospho-D-gluconate. Reaction R02035 (A0U94_02625, A0U94_07190), as in step 2 of module M00004.
3. 6-Phospho-D-gluconate => 2-Dehydro-3-deoxy-6-phospho-D-gluconate. 6-Phospho-D-gluconate <=> 2-Dehydro-3-deoxy-6-phospho-D-gluconate + H2O (R02036, EC 4.2.1.12). Catalysed by phosphogluconate dehydratase: A0U94_09165.
4. 2-Dehydro-3-deoxy-6-phospho-D-gluconate <=> D-Glyceraldehyde 3-phosphate + Pyruvate (R05605, EC 4.1.2.14). Catalysed by 2-dehydro-3-deoxyphosphogluconate aldolase / (4S)-4-hydroxy-2-oxoglutarate aldolase: A0U94_09160.

[Glycine cleavage system (module M00621, complete in this genome)]
1. Glycine + Lipoylprotein <=> [Protein]-S8-aminomethyldihydrolipoyllysine + CO2 (R03425, EC 1.4.4.2). Catalysed by glycine cleavage system P protein (glycine dehydrogenase): A0U94_13125.
2. [Protein]-S8-aminomethyldihydrolipoyllysine + Tetrahydrofolate <=> Dihydrolipoylprotein + 5,10-Methylenetetrahydrofolate + Ammonia (R04125, EC 2.1.2.10). Catalysed by glycine cleavage system T protein (aminomethyltransferase): gcvT (A0U94_13115).
3. Dihydrolipoylprotein => Lipoylprotein. Dihydrolipoylprotein + NAD+ <=> Lipoylprotein + NADH + H+ (R03815, EC 1.8.1.4). Catalysed by dihydrolipoyl dehydrogenase: A0U94_06340.
4. From the substrate of step 2: Glycine + Tetrahydrofolate => Ammonia + 5,10-Methylenetetrahydrofolate. Glycine + Tetrahydrofolate + NAD+ <=> 5,10-Methylenetetrahydrofolate + Ammonia + CO2 + NADH + H+ (R01221, EC 1.4.1.27). Catalysed by glycine cleavage system P protein (glycine dehydrogenase): A0U94_13125; dihydrolipoyl dehydrogenase: A0U94_06340; glycine cleavage system T protein (aminomethyltransferase): gcvT; glycine cleavage system H protein: A0U94_13120.

[Serine biosynthesis, glycerate-3P => serine (module M00020, complete in this genome)]
1. 3-Phospho-D-glycerate => 3-Phosphonooxypyruvate. 3-Phospho-D-glycerate + NAD+ <=> 3-Phosphonooxypyruvate + NADH + H+ (R01513, EC 1.1.1.95). Catalysed by D-3-phosphoglycerate dehydrogenase / 2-oxoglutarate reductase: A0U94_00560, A0U94_07320.
2. 3-Phosphonooxypyruvate => O-Phospho-L-serine. O-Phospho-L-serine + 2-Oxoglutarate <=> 3-Phosphonooxypyruvate + L-Glutamate (R04173, EC 2.6.1.52). Catalysed by phosphoserine aminotransferase: A0U94_10490.
3. O-Phospho-L-serine => L-Serine. O-Phospho-L-serine + H2O <=> L-Serine + Orthophosphate (R00582, EC 3.1.3.3). Catalysed by phosphoserine phosphatase: A0U94_13065.

[Citrate cycle, first carbon oxidation, oxaloacetate => 2-oxoglutarate (module M00010, complete in this genome)]
1. Oxaloacetate + Acetyl-CoA <=> Citrate. Citrate + CoA <=> Acetyl-CoA + H2O + Oxaloacetate (R00351, EC 2.3.3.1). Catalysed by citrate synthase: gltA (A0U94_04105).
2. Citrate => Isocitrate. Citrate <=> cis-Aconitate + H2O (R01325, EC 4.2.1.3). Catalysed by aconitate hydratase: A0U94_10780. Then: Isocitrate <=> cis-Aconitate + H2O (R01900, EC 4.2.1.3). Catalysed by aconitate hydratase: A0U94_10780. Alternatively: Citrate <=> Isocitrate (R01324, EC 4.2.1.3). Catalysed by aconitate hydratase: A0U94_10780.
3. Isocitrate <=> 2-Oxoglutarate. Isocitrate + NAD+ <=> 2-Oxoglutarate + CO2 + NADH + H+ (R00709, EC 1.1.1.41). Catalysed by isocitrate dehydrogenase (NAD+): A0U94_10775.

[Pentose phosphate pathway, archaea, fructose-6P => ribose-5P (module M00580, complete in this genome)]
1. D-Fructose 6-phosphate <=> D-arabino-Hex-3-ulose 6-phosphate. D-arabino-Hex-3-ulose 6-phosphate <=> D-Fructose 6-phosphate (R05339, EC 5.3.1.27). Catalysed by 6-phospho-3-hexuloisomerase: A0U94_14270.
2. D-arabino-Hex-3-ulose 6-phosphate <=> D-Ribulose 5-phosphate. D-Ribulose 5-phosphate + Formaldehyde <=> D-arabino-Hex-3-ulose 6-phosphate (R05338, EC 4.1.2.43). Catalysed by 3-hexulose-6-phosphate synthase: A0U94_14275.
3. D-Ribulose 5-phosphate <=> D-Ribose 5-phosphate. Reaction R01056 (A0U94_02630), as in step 5 of module M00004.

[Cysteine biosynthesis, serine => cysteine (module M00021, complete in this genome)]
1. L-Serine => O-Acetyl-L-serine. L-Serine + Acetyl-CoA <=> O-Acetyl-L-serine + CoA (R00586, EC 2.3.1.30). Catalysed by serine O-acetyltransferase: cysE (A0U94_11235).
2. O-Acetyl-L-serine + Hydrogen sulfide => L-Cysteine. O-Acetyl-L-serine + Hydrogen sulfide <=> L-Cysteine + Acetate (R00897, EC 2.5.1.47). Catalysed by cysteine synthase: A0U94_00915, A0U94_02135.

[Reductive pentose phosphate cycle (Calvin cycle) (module M00165, partly present)]
1. CO2 + D-Ribulose 1,5-bisphosphate => 3-Phospho-D-glycerate. Reaction R00024. No gene is listed for this step.
2. 3-Phospho-D-glycerate <=> 3-Phospho-D-glyceroyl phosphate. Reaction R01512 (pgk), as in step 3 of module M00002.
3. 3-Phospho-D-glyceroyl phosphate <=> D-Glyceraldehyde 3-phosphate. Reaction R01061 (gapA), as in step 2 of module M00002.
4. D-Glyceraldehyde 3-phosphate <=> Glycerone phosphate. Reaction R01015 (A0U94_06295), as in step 1 of module M00002.
5. D-Glyceraldehyde 3-phosphate + Glycerone phosphate <=> D-Fructose 1,6-bisphosphate. D-Fructose 1,6-bisphosphate <=> Glycerone phosphate + D-Glyceraldehyde 3-phosphate (R01068, EC 4.1.2.13). Catalysed by fructose-bisphosphate aldolase, class I: A0U94_01870; fructose-bisphosphate aldolase, class II: A0U94_11395.
6. D-Fructose 1,6-bisphosphate => D-Fructose 6-phosphate. D-Fructose 1,6-bisphosphate + H2O <=> D-Fructose 6-phosphate + Orthophosphate (R00762, EC 3.1.3.11). Catalysed by fructose-1,6-bisphosphatase II / sedoheptulose-1,7-bisphosphatase: glpX (A0U94_01740).
7. D-Fructose 6-phosphate + D-Glyceraldehyde 3-phosphate <=> D-Erythrose 4-phosphate + D-Xylulose 5-phosphate. Reaction R01067 (A0U94_02605), as in step 8 of module M00004.
8. D-Erythrose 4-phosphate + Glycerone phosphate => Sedoheptulose 1,7-bisphosphate. Sedoheptulose 1,7-bisphosphate <=> Glycerone phosphate + D-Erythrose 4-phosphate (R01829, EC 4.1.2.13). Catalysed by fructose-bisphosphate aldolase, class I: A0U94_01870; fructose-bisphosphate aldolase, class II: A0U94_11395.
9. From the product of step 7: D-Erythrose 4-phosphate + D-Fructose 6-phosphate <=> Sedoheptulose 7-phosphate + D-Glyceraldehyde 3-phosphate. Reaction R08575 (A0U94_02610), as in step 7 of module M00004.
10. From the product of step 8: Sedoheptulose 1,7-bisphosphate => Sedoheptulose 7-phosphate. Sedoheptulose 1,7-bisphosphate + H2O <=> Sedoheptulose 7-phosphate + Orthophosphate (R01845, EC 3.1.3.11, 3.1.3.37). Catalysed by fructose-1,6-bisphosphatase II / sedoheptulose-1,7-bisphosphatase: glpX.
11. Sedoheptulose 7-phosphate + D-Glyceraldehyde 3-phosphate <=> D-Ribose 5-phosphate + D-Xylulose 5-phosphate. Reaction R01641 (A0U94_02605), as in step 6 of module M00004.
12. D-Ribose 5-phosphate <=> D-Ribulose 5-phosphate. Reaction R01056 (A0U94_02630), as in step 5 of module M00004.
13. From the product of step 11: D-Xylulose 5-phosphate <=> D-Ribulose 5-phosphate. Reaction R01529 (A0U94_10910), as in step 4 of module M00004.
14. D-Ribulose 5-phosphate => D-Ribulose 1,5-bisphosphate. Reaction R01523. No gene is listed for this step.

[C4-dicarboxylic acid cycle, NADP - malic enzyme type (module M00172, partly present)]
1. Phosphoenolpyruvate => Oxaloacetate. Orthophosphate + Oxaloacetate <=> H2O + Phosphoenolpyruvate + CO2 (R00345, EC 4.1.1.31). Catalysed by phosphoenolpyruvate carboxylase: A0U94_07515.
2. Oxaloacetate <=> (S)-Malate. Reaction R00343. No gene is listed for this step.
3. (S)-Malate <=> Pyruvate + CO2. (S)-Malate + NADP+ <=> Pyruvate + CO2 + NADPH + H+ (R00216, EC 1.1.1.40). Catalysed by malate dehydrogenase (oxaloacetate-decarboxylating)(NADP+): A0U94_15305.
4. Pyruvate => Phosphoenolpyruvate. Reaction R00206. No gene is listed for this step.

[Further reactions]
Acetyl-CoA => Malonyl-CoA. ATP + Acetyl-CoA + HCO3- <=> ADP + Orthophosphate + Malonyl-CoA (R00742, EC 6.4.1.2). Catalysed by acetyl-CoA carboxylase, biotin carboxylase subunit: A0U94_00585, A0U94_05620, A0U94_09180; acetyl-CoA carboxylase carboxyl transferase subunit alpha: A0U94_03055; acetyl-CoA carboxylase carboxyl transferase subunit beta: A0U94_13565; acetyl-CoA carboxylase biotin carboxyl carrier protein: A0U94_00580, A0U94_00590, A0U94_05615, A0U94_09185.
Fumarate <=> (S)-Malate. (S)-Malate <=> Fumarate + H2O (R01082, EC 4.2.1.2). Catalysed by fumarate hydratase, class II: fumC (A0U94_02305), fumC (A0U94_15300).
alpha-D-Glucose => alpha-D-Glucose 6-phosphate. ATP + alpha-D-Glucose <=> ADP + alpha-D-Glucose 6-phosphate (R01786, EC 2.7.1.2). Catalysed by glucokinase: A0U94_06910.
Hydrogen peroxide => Oxygen. 2 Hydrogen peroxide <=> Oxygen + 2 H2O (R00009, EC 1.11.1.6). Catalysed by catalase: A0U94_01680, A0U94_07690, A0U94_14620.
Glycine => L-Serine. 5,10-Methylenetetrahydrofolate + Glycine + H2O <=> Tetrahydrofolate + L-Serine (R00945, EC 2.1.2.1). Catalysed by glycine hydroxymethyltransferase: glyA (A0U94_06435).
D-Glycerate => 2-Phospho-D-glycerate. D-Glycerate + ATP <=> 2-Phospho-D-glycerate + ADP (R08572, EC 2.7.1.165). Catalysed by glycerate 2-kinase: A0U94_04895.
Acetate => Acetyl-CoA. ATP + Acetate + CoA <=> AMP + Diphosphate + Acetyl-CoA (R00235, EC 6.2.1.1). Catalysed by acetyl-CoA synthetase: A0U94_09090.
10-Formyltetrahydrofolate => 5,10-Methenyltetrahydrofolate. 5,10-Methenyltetrahydrofolate + H2O <=> 10-Formyltetrahydrofolate + H+ (R01655, EC 3.5.4.9). Catalysed by methylenetetrahydrofolate dehydrogenase (NADP+) / methenyltetrahydrofolate cyclohydrolase: A0U94_11450.
5,10-Methenyltetrahydrofolate => 5,10-Methylenetetrahydrofolate. 5,10-Methylenetetrahydrofolate + NADP+ <=> 5,10-Methenyltetrahydrofolate + NADPH (R01220, EC 1.5.1.5). Catalysed by methylenetetrahydrofolate dehydrogenase (NADP+) / methenyltetrahydrofolate cyclohydrolase: A0U94_11450.
D-Ribose 5-phosphate <=> 5-Phospho-alpha-D-ribose 1-diphosphate. ATP + D-Ribose 5-phosphate <=> AMP + 5-Phospho-alpha-D-ribose 1-diphosphate (R01049, EC 2.7.6.1). Catalysed by ribose-phosphate pyrophosphokinase: A0U94_12360.
(S)-Malate => Oxaloacetate. (S)-Malate + Quinone <=> Oxaloacetate + Hydroquinone (R00361, EC 1.1.5.4). Catalysed by malate dehydrogenase (quinone): A0U94_04460.
Pyruvate => Acetyl-CoA. Pyruvate + CoA + NAD+ <=> Acetyl-CoA + CO2 + NADH + H+ (R00209, EC 1.2.1.104). Catalysed by pyruvate dehydrogenase E1 component subunit alpha: A0U94_06325; pyruvate dehydrogenase E1 component subunit beta: A0U94_06330; dihydrolipoyl dehydrogenase: A0U94_06340; pyruvate dehydrogenase E2 component (dihydrolipoyllysine-residue acetyltransferase): A0U94_06335.
2-Oxoglutarate => Succinyl-CoA. 2-Oxoglutarate + CoA + NAD+ <=> Succinyl-CoA + CO2 + NADH + H+ (R08549, EC 1.2.1.105). Catalysed by 2-oxoglutarate dehydrogenase E1 component: sucA (A0U94_11885); dihydrolipoyl dehydrogenase: A0U94_06340; 2-oxoglutarate dehydrogenase E2 component (dihydrolipoamide succinyltransferase): A0U94_13000.
alpha-D-Glucose 6-phosphate <=> beta-D-Fructose 6-phosphate (R02740, EC 5.3.1.9). Catalysed by transaldolase / glucose-6-phosphate isomerase: A0U94_02610.
L-Serine => Ammonia + Pyruvate. L-Serine <=> Pyruvate + Ammonia (R00220, EC 4.3.1.17, 4.3.1.19). Catalysed by L-serine dehydratase: A0U94_11460; threonine dehydratase: A0U94_00515, A0U94_08675.
D-Gluconic acid => 6-Phospho-D-gluconate. ATP + D-Gluconic acid <=> ADP + 6-Phospho-D-gluconate (R01737, EC 2.7.1.12). Catalysed by gluconokinase: A0U94_02635.
Formaldehyde => Formate. S-Formylglutathione + H2O <=> Formate + Glutathione (R00527, EC 3.1.2.12). Catalysed by S-formylglutathione hydrolase: A0U94_04205.
Formaldehyde => Formate. S-(Hydroxymethyl)glutathione + NAD+ <=> S-Formylglutathione + NADH + H+ (R06983, EC 1.1.1.284). Catalysed by S-(hydroxymethyl)glutathione dehydrogenase / alcohol dehydrogenase: A0U94_04200, A0U94_14280, A0U94_14335.
Links beta-D-Glucose and D-Glucono-1,5-lactone. beta-D-Glucose + NAD+ <=> D-Glucono-1,5-lactone + NADH + H+ (R01520, EC 1.1.1.47). Catalysed by glucose 1-dehydrogenase: A0U94_04185.
Links beta-D-Glucose and D-Glucono-1,5-lactone. beta-D-Glucose + NADP+ <=> D-Glucono-1,5-lactone + NADPH + H+ (R01521, EC 1.1.1.47). Catalysed by glucose 1-dehydrogenase: A0U94_04185.

[Modules complete in this genome]
Serine biosynthesis, glycerate-3P => serine (M00020)
Cysteine biosynthesis, serine => cysteine (M00021)
Citrate cycle, first carbon oxidation, oxaloacetate => 2-oxoglutarate (M00010)
Glycolysis, core module involving three-carbon compounds (M00002)
Pentose phosphate pathway (Pentose phosphate cycle) (M00004)
PRPP biosynthesis, ribose-5P => PRPP (M00005)
Pentose phosphate pathway, oxidative phase, glucose-6P => ribulose-5P (M00006)
Pentose phosphate pathway, non-oxidative phase, fructose-6P => ribose-5P (M00007)
Entner-Doudoroff pathway, glucose-6P => glyceraldehyde-3P + pyruvate (M00008)
Glycine cleavage system (M00621)
Pentose phosphate pathway, archaea, fructose-6P => ribose-5P (M00580)
Pyruvate oxidation, pyruvate => acetyl-CoA (M00307)
